Pathway: Carbon fixation pathways in prokaryotes - Streptococcus pneumoniae AP200 (serotype 11A)
KEGG pathway snp00720
Organism: Streptococcus pneumoniae AP200 (serotype 11A) (Prokaryotes > Bacteria > Bacilli > Streptococcus)
The steps and any description are KEGG's general ones. This genome's genes are matched to them by orthology.
Class: Metabolism > Energy metabolism

Phosphate acetyltransferase-acetate kinase pathway, acetyl-CoA => acetate (module M00579, complete in this genome):
1) Acetyl-CoA <=> Acetyl phosphate. Acetyl-CoA + Orthophosphate <=> CoA + Acetyl phosphate (R00230, EC 2.3.1.8). Catalysed by phosphate acetyltransferase: SPAP_1093.
2) Acetyl phosphate <=> Acetate. ATP + Acetate <=> ADP + Acetyl phosphate (R00315, EC 2.7.2.1). Catalysed by acetate kinase: SPAP_2069.

Further reactions:
- Acetyl-CoA => Malonyl-CoA. ATP + Acetyl-CoA + HCO3- <=> ADP + Orthophosphate + Malonyl-CoA (R00742, EC 6.4.1.2). Catalysed by acetyl-CoA carboxylase, biotin carboxylase subunit: SPAP_0443; acetyl-CoA carboxylase carboxyl transferase subunit alpha: SPAP_0445; acetyl-CoA carboxylase carboxyl transferase subunit beta: SPAP_0444; acetyl-CoA carboxylase biotin carboxyl carrier protein: SPAP_0441.
- Phosphoenolpyruvate => Oxaloacetate. Orthophosphate + Oxaloacetate <=> H2O + Phosphoenolpyruvate + CO2 (R00345, EC 4.1.1.31). Catalysed by phosphoenolpyruvate carboxylase: SPAP_1127.
- Formate + Tetrahydrofolate => 10-Formyltetrahydrofolate. Tetrahydrofolate + Formate + ATP <=> ADP + Orthophosphate + 10-Formyltetrahydrofolate (R00943, EC 6.3.4.3). Catalysed by formate--tetrahydrofolate ligase: SPAP_1254.
- 10-Formyltetrahydrofolate => 5,10-Methenyltetrahydrofolate. 5,10-Methenyltetrahydrofolate + H2O <=> 10-Formyltetrahydrofolate + H+ (R01655, EC 3.5.4.9). Catalysed by methylenetetrahydrofolate dehydrogenase (NADP+) / methenyltetrahydrofolate cyclohydrolase: SPAP_0794.
- 5,10-Methenyltetrahydrofolate => 5,10-Methylenetetrahydrofolate. 5,10-Methylenetetrahydrofolate + NADP+ <=> 5,10-Methenyltetrahydrofolate + NADPH (R01220, EC 1.5.1.5). Catalysed by methylenetetrahydrofolate dehydrogenase (NADP+) / methenyltetrahydrofolate cyclohydrolase: SPAP_0794.
- 5,10-Methylenetetrahydrofolate => 5-Methyltetrahydrofolate. 5-Methyltetrahydrofolate + NAD+ <=> 5,10-Methylenetetrahydrofolate + NADH + H+ (R07168, EC 1.5.1.54). Catalysed by methylenetetrahydrofolate reductase (NADH): SPAP_0578.

Modules complete in this genome:
- Phosphate acetyltransferase-acetate kinase pathway, acetyl-CoA => acetate (M00579)
